AGORA2 Shigella sonnei str Moseley: Cell wall biosynthesis
Organism: Shigella sonnei str Moseley
35 reactions and 22 genes.

reaction | equation | compartment | EC | gene rule | PMID
ETHAAL: Ethanolamine ammonia-lyase | Ethanolamine -> Acetaldehyde + Ammonium | cytosol | 4.3.1.7 | BE03_RS10160 or BE03_RS10165 | -
G1PACT: glucosamine-1-phosphate N-acetyltransferase | Acetyl-CoA + D-Glucosamine 1-phosphate -> N-Acetyl-D-glucosamine 1-phosphate + Coenzyme A + proton | cytosol | 2.3.1.157 | 754077.4.4793_5_4.peg | -
GLNSP1: glutamine synthetase (uaaAgld) | ATP + Ammonium + Undecaprenyl-diphospho-N-acetylmuramoyl-(N-acetylglucosamine)-L-alanyl-D-glutamyl-L-lysyl-D-alanyl-D-alanine -> ADP + proton + hydrogenphosphate + Undecaprenyl-diphospho-N-acetylmuramoyl-(N-acetylglucosamine)-L-alanyl-D-glutaminyl-L-lysyl-D-alanyl-D-alanine | cytosol | 6.3.1.2 | BE03_RS02590 | -
HDG3PACT: Hexadecanoyl(palmitoyl)-glycerol-3-phosphate O-acyltransferase | Glycerol 3-phosphate + fa6coa,Iso-C16:0 CoA Isohexadecanoyl-CoA <-> 1-hexadecanoyl-sn-glycerol 3-phosphate + Coenzyme A | cytosol | - | BE03_RS01245 or (BE03_RS17385 and BE03_RS06790) | -
PGAMT: phosphoglucosamine mutase | D-Glucosamine 1-phosphate <-> D-Glucosamine 6-phosphate | cytosol | 5.4.2.10 | 754077.4.4140_3.peg | -
SGAT: Stearoyl-glycerol-3-phosphate O-acyltransferase | Glycerol 3-phosphate + Stearoyl-CoA (n-C18:0CoA) -> 1-octadecanoyl-sn-glycerol 3-phosphate + Coenzyme A | cytosol | - | BE03_RS01245 or (BE03_RS06790 and BE03_RS17385) | -
TDG3PACT: Tetradecanoyl-CoA(myristoyl)-glycerol-3-phosphate O-acyltransferase | Glycerol 3-phosphate + Tetradecanoyl-CoA (n-C14:0CoA) <-> 1-tetradecanoyl-sn-glycerol 3-phosphate + Coenzyme A | cytosol | - | BE03_RS01245 or (BE03_RS17385 and BE03_RS06790) | -
TDPAGTA: dTDP-4-amino-4,6-dideoxy-D-glucose transaminase | dTDP-4-dehydro-6-deoxy-alpha-D-glucose(2-) + L-glutamate -> 2-Oxoglutarate + dTDP-4-amino-4,6-dideoxy-D-galactose | cytosol | 2.6.1.59 | BE03_RS03005 | -
TDPADGAT: dTDP-4-amino-4,6-dideoxy-D-glucose acetyltransferase | Acetyl-CoA + dTDP-4-amino-4,6-dideoxy-D-galactose -> Coenzyme A + dTDP-4-acetamido-4,6-dideoxy-D-galactose + proton | cytosol | 2.3.1.210 | BE03_RS03010 | -
TDPDRE: DTDP-4-Dehydrorhamnose 3, 5-Epimerase | dTDP-4-dehydro-6-deoxy-alpha-D-glucose(2-) -> dTDP-4-dehydro-6-deoxy-L-mannose(2-) | cytosol | 5.1.3.13 | - | -
TECA5S140: myristoyl-lipoteichoic acid synthesis (n=24), linked, N-acetylglucosamine substituted | Myristoyllipoteichoic acid (n=24), linked, unsubstituted + 24 UDP-N-acetyl-alpha-D-glucosamine(2-) <-> 24 proton + Myristoyllipoteichoic acid (n=24), linked, N-acetyl-D-glucosamine + 24 UDP | cytosol | 2.7.8.- | BE03_RS03040 | -
TECA5S160: palmitoyl-lipoteichoic acid synthesis (n=24), linked, N-acetylglucosamine substituted | Palmitoyllipoteichoic acid (n=24), linked, unsubstituted + 24 UDP-N-acetyl-alpha-D-glucosamine(2-) <-> 24 proton + Palmitoyllipoteichoic acid (n=24), linked, N-acetyl-D-glucosamine + 24 UDP | cytosol | 2.7.8.- | BE03_RS03040 | -
TECA5S180: stearoyl-lipoteichoic acid synthesis (n=24), linked, N-acetylglucosamine substituted | Stearoyllipoteichoic acid (n=24), linked, unsubstituted + 24 UDP-N-acetyl-alpha-D-glucosamine(2-) <-> 24 proton + Stearoyllipoteichoic acid (n=24), linked, N-acetyl-D-glucosamine + 24 UDP | cytosol | 2.7.8.- | BE03_RS03040 | -
TECA5SAI15: anteisopentadecanoyl-lipoteichoic acid synthesis (n=24), linked, N-acetylglucosamine substituted | Anteisopentadecanoyllipoteichoic acid (n=24), linked, unsubstituted + 24 UDP-N-acetyl-alpha-D-glucosamine(2-) <-> Anteisopentadecanoyllipoteichoic acid (n=24), linked, N-acetyl-D-glucosamine + 24 proton + 24 UDP | cytosol | 2.7.8.- | BE03_RS03040 | -
TECA5SAI17: anteisoheptadecanoyl-lipoteichoic acid synthesis (n=24), linked, N-acetylglucosamine substituted | Anteisoheptadecanoyllipoteichoic acid (n=24), linked, unsubstituted + 24 UDP-N-acetyl-alpha-D-glucosamine(2-) <-> Anteisoheptadecanoyllipoteichoic acid (n=24), linked, N-acetyl-D-glucosamine + 24 proton + 24 UDP | cytosol | 2.7.8.- | BE03_RS03040 | -
TECA5SI14: isotetradecanoyl-lipoteichoic acid synthesis (n=24), linked, N-acetylglucosamine substituted | Isotetradecanoyllipoteichoic acid (n=24), linked, unsubstituted + 24 UDP-N-acetyl-alpha-D-glucosamine(2-) <-> 24 proton + Isotetradecanoyllipoteichoic acid (n=24), linked, N-acetyl-D-glucosamine + 24 UDP | cytosol | 2.7.8.- | BE03_RS03040 | -
TECA5SI15: isopentadecanoyl-lipoteichoic acid synthesis (n=24), linked, N-acetylglucosamine substituted | Isopentadecanoyllipoteichoic acid (n=24), linked, unsubstituted + 24 UDP-N-acetyl-alpha-D-glucosamine(2-) <-> 24 proton + Isopentadecanoyllipoteichoic acid (n=24), linked, N-acetyl-D-glucosamine + 24 UDP | cytosol | 2.7.8.- | BE03_RS03040 | -
TECA5SI16: isohexadecanoyl-lipoteichoic acid synthesis (n=24), linked, N-acetylglucosamine substituted | Isohexadecanoyllipoteichoic acid (n=24), linked, unsubstituted + 24 UDP-N-acetyl-alpha-D-glucosamine(2-) <-> 24 proton + Isohexadecanoyllipoteichoic acid (n=24), linked, N-acetyl-D-glucosamine + 24 UDP | cytosol | 2.7.8.- | BE03_RS03040 | -
TECA5SI17: isoheptadecanoyl-lipoteichoic acid synthesis (n=24), linked, N-acetylglucosamine substituted | Isoheptadecanoyllipoteichoic acid (n=24), linked, unsubstituted + 24 UDP-N-acetyl-alpha-D-glucosamine(2-) <-> 24 proton + Isoheptadecanoyllipoteichoic acid (n=24), linked, N-acetyl-D-glucosamine + 24 UDP | cytosol | 2.7.8.- | BE03_RS03040 | -
UAPGR: UDP-N-acetylenolpyruvoylglucosamine reductase | proton + Nicotinamide adenine dinucleotide phosphate - reduced + UDP-N-acetyl-3-O-(1-carboxyvinyl)-D-glucosamine -> Nicotinamide adenine dinucleotide phosphate + UDP-N-acetylmuramate | cytosol | 1.1.1.158 | BE03_RS01850 | -
UAMAS: UDP-N-acetylmuramoyl-L-alanine synthetase | L-alanine + ATP + UDP-N-acetylmuramate -> ADP + proton + hydrogenphosphate + UDP-N-acetylmuramoyl-L-alanine | cytosol | 6.3.2.8 | BE03_RS22375 | -
UAMAGS: UDP-N-acetylmuramoyl-L-alanyl-D-glutamate synthetase | ATP + D-Glutamate + UDP-N-acetylmuramoyl-L-alanine -> ADP + proton + hydrogenphosphate + UDP-N-acetylmuramoyl-L-alanyl-D-glutamate | cytosol | 6.3.2.9 | BE03_RS22390 | -
UAAGDS: UDP-N-acetylmuramoyl-L-alanyl-D-glutamyl-meso-2,6-diaminopimelate synthetase | meso-2,6-Diaminoheptanedioate + ATP + UDP-N-acetylmuramoyl-L-alanyl-D-glutamate -> ADP + proton + hydrogenphosphate + UDP-N-acetylmuramoyl-L-alanyl-D-gamma-glutamyl-meso-2,6-diaminopimelate | cytosol | 6.3.2.13 | BE03_RS22405 | -
UGMDDS: UDP-N-acetylmuramoyl-L-alanyl-D-glutamyl-meso-2,6-diaminopimeloyl-D-alanyl-D-alanine synthetase | D-Alanyl-D-alanine + ATP + UDP-N-acetylmuramoyl-L-alanyl-D-gamma-glutamyl-meso-2,6-diaminopimelate -> ADP + proton + hydrogenphosphate + UDP-N-acetylmuramoyl-L-alanyl-D-glutamyl-meso-2,6-diaminopimeloyl-D-alanyl-D-alanine | cytosol | 6.3.2.15 | - | -
PAPPT3: phospho-N-acetylmuramoyl-pentapeptide-transferase (meso-2,6-diaminopimelate) | Undecaprenyl phosphate + UDP-N-acetylmuramoyl-L-alanyl-D-glutamyl-meso-2,6-diaminopimeloyl-D-alanyl-D-alanine -> Undecaprenyl-diphospho-N-acetylmuramoyl-L-alanyl-D-glutamyl-meso-2,6-diaminopimeloyl-D-alanyl-D-alanine + UMP | cytosol | 2.7.8.13 | BE03_RS22395 | -
UAGPT3: UDP-N-acetylglucosamine-N-acetylmuramyl-(pentapeptide)pyrophosphoryl-undecaprenol N-acetylglucosamine transferase | UDP-N-acetyl-alpha-D-glucosamine(2-) + Undecaprenyl-diphospho-N-acetylmuramoyl-L-alanyl-D-glutamyl-meso-2,6-diaminopimeloyl-D-alanyl-D-alanine -> proton + Undecaprenyl-diphospho-N-acetylmuramoyl-(N-acetylglucosamine)-L-ala-D-glu-meso-2,6-diaminopimeloyl-D-ala-D-ala + UDP | cytosol | 2.4.1.227 | BE03_RS22380 | -
GLNSP3: glutamine synthetase (uaagmda) | ATP + Ammonium + Undecaprenyl-diphospho-N-acetylmuramoyl-(N-acetylglucosamine)-L-ala-D-glu-meso-2,6-diaminopimeloyl-D-ala-D-ala -> ADP + proton + hydrogenphosphate + Undecaprenyl-diphospho-N-acetylmuramoyl-(N-acetylglucosamine)-L-alanyl-D-glutaminyl-meso-2,6-diaminopimeloyl-D-alanyl-D-alanine | cytosol | 6.3.1.2 | BE03_RS02590 | -
PEPGLY: Peptidoglycan subunit synthesis | Peptidoglycan polymer (n-1 subunits) + proton + Undecaprenyl-diphospho-N-acetylmuramoyl-(N-acetylglucosamine)-L-ala-D-glu-meso-2,6-diaminopimeloyl-D-ala-D-ala -> Peptidoglycan polymer (n subunits) + Carbon dioxide + Undecaprenyl diphosphate | cytosol | - | BE03_RS03895 or BE03_RS05245 | -
UDCPDP: undecaprenyl-diphosphatase | Water + Undecaprenyl diphosphate -> proton + hydrogenphosphate + Undecaprenyl phosphate | cytosol | 3.6.1.27 | BE03_RS06800 | -
ACGAMT: UDP-N-acetylglucosamine:undecaprenylphosphate N-acetylglucosamine -1-phosphate transferase | UDP-N-acetyl-alpha-D-glucosamine(2-) + Undecaprenyl phosphate -> UMP + Undecaprenyl diphospho N-acetyl-glucosamine | cytosol | 2.7.8.33 | BE03_RS03040 | -
PAPPT2: phospho-N-acetylmuramoyl-pentapeptide-transferase (gamma-glutamate) | UDP-N-acetylmuramoyl-L-alanyl-gamma-D-glutamyl-L-lysyl-D-alanyl-D-alanine + Undecaprenyl phosphate -> Undecaprenyl-diphospho-N-acetylmuramoyl-L-alanyl-gamma-D-glutamyl-L-lysyl-D-alanyl-D-alanine + UMP | cytosol | 2.7.8.13 | BE03_RS22395 | -
UAGPT2: UDP-N-acetylglucosamine-N-acetylmuramyl-(pentapeptide)pyrophosphoryl-undecaprenol N-acetylglucosamine transferase | Undecaprenyl-diphospho-N-acetylmuramoyl-L-alanyl-gamma-D-glutamyl-L-lysyl-D-alanyl-D-alanine + UDP-N-acetyl-alpha-D-glucosamine(2-) -> proton + Undecaprenyl-diphospho-N-acetylmuramoyl-(N-acetylglucosamine)-L-alanyl-gamma-D-glutamyl-L-lysyl-D-alanyl-D-alanine + UDP | cytosol | 2.4.1.227 | BE03_RS22380 | -
GLNSP2: glutamine synthetase (uaaGgla) | ATP + Ammonium + Undecaprenyl-diphospho-N-acetylmuramoyl-(N-acetylglucosamine)-L-alanyl-gamma-D-glutamyl-L-lysyl-D-alanyl-D-alanine -> ADP + proton + hydrogenphosphate + Undecaprenyl-diphospho-N-acetylmuramoyl-(N-acetylglucosamine)-L-alanyl-D-isoglutaminyl-L-lysyl-D-alanyl-D-alanine | cytosol | 6.3.1.2 | BE03_RS02590 | -
UDCPDPS: Undecaprenyl diphosphate synthase | Farnesyl diphosphate + 8 Isopentenyl diphosphate -> 8 Diphosphate + Undecaprenyl diphosphate | cytosol | 2.5.1.31 | BE03_RS21950 | -
URFGTT | 2-Octaprenyl-6-methoxy-1,4-benzoquinone + S-Adenosyl-L-methionine -> 2-Octaprenyl-3-methyl-6-methoxy-1,4-benzoquinone + S-Adenosyl-L-homocysteine + proton | cytosol | 2.1.1.- | 754077.4.4919_13.peg | -